A KEGG organism pathway
Organism: Kutzneria albida (Prokaryotes > Bacteria > Actinomycetota > Kutzneria)
Derived from the reference map by orthology, which does not show that the pathway is active here.

[Reaction sequence 1 (genes listed for only part of it)]
1) trans-Cinnamate => cis-3-(3-Carboxyethenyl)-3,5-cyclohexadiene-1,2-diol. trans-Cinnamate + Oxygen + NADH + H+ <=> cis-3-(3-Carboxyethenyl)-3,5-cyclohexadiene-1,2-diol + NAD+ (R06783, EC 1.14.12.19). Catalysed by 3-phenylpropionate/trans-cinnamate dioxygenase ferredoxin reductase component: KALB_1398, KALB_3167; 3-phenylpropionate/trans-cinnamate dioxygenase ferredoxin component: KALB_3166, KALB_3720.
2) cis-3-(3-Carboxyethenyl)-3,5-cyclohexadiene-1,2-diol => trans-2,3-Dihydroxycinnamate. Reaction R06785. No gene is listed for this step.
3) From the substrate of step 1: trans-Cinnamate => trans-3-Hydroxycinnamate. Reaction R06781. No gene is listed for this step.
4) trans-3-Hydroxycinnamate => trans-2,3-Dihydroxycinnamate. trans-3-Hydroxycinnamate + Oxygen + NADH + H+ <=> trans-2,3-Dihydroxycinnamate + H2O + NAD+ (R06787, EC 1.14.13.127). Catalysed by 3-(3-hydroxy-phenyl)propionate hydroxylase: KALB_2278.
5) trans-2,3-Dihydroxycinnamate => 2-Hydroxy-6-ketononatrienedioate. Reaction R06788. No gene is listed for this step.
6) 2-Hydroxy-6-ketononatrienedioate => 2-Hydroxy-2,4-pentadienoate. Reaction R06789. No gene is listed for this step.
7) 2-Hydroxy-2,4-pentadienoate => 4-Hydroxy-2-oxopentanoate. 2-Hydroxy-2,4-pentadienoate + H2O <=> 4-Hydroxy-2-oxopentanoate (R02601, EC 4.2.1.80). Catalysed by 2-keto-4-pentenoate hydratase: KALB_5138.
8) 4-Hydroxy-2-oxopentanoate => Acetaldehyde. Acetaldehyde + Pyruvate <=> 4-Hydroxy-2-oxopentanoate (R00750, EC 4.1.3.39). Catalysed by 4-hydroxy 2-oxovalerate aldolase: KALB_2506, KALB_5136.
9) Acetaldehyde => Acetyl-CoA. Acetaldehyde + CoA + NAD+ <=> Acetyl-CoA + NADH + H+ (R00228, EC 1.2.1.10). Catalysed by acetaldehyde dehydrogenase: KALB_5137.

[Reaction sequence 2 (genes listed for only part of it)]
1) 3,4-Dihydroxyphenylacetate => 2-Hydroxy-5-carboxymethylmuconate semialdehyde. 3,4-Dihydroxyphenylacetate + Oxygen <=> 2-Hydroxy-5-carboxymethylmuconate semialdehyde (R03303, EC 1.13.11.15). Catalysed by 3,4-dihydroxyphenylacetate 2,3-dioxygenase: KALB_2082.
2) 2-Hydroxy-5-carboxymethylmuconate semialdehyde => 5-Carboxymethyl-2-hydroxymuconate. 2-Hydroxy-5-carboxymethylmuconate semialdehyde + NAD+ + H2O <=> 5-Carboxymethyl-2-hydroxymuconate + NADH + H+ (R04418, EC 1.2.1.60). Catalysed by 5-carboxymethyl-2-hydroxymuconic-semialdehyde dehydrogenase: KALB_6024.
3) 5-Carboxymethyl-2-hydroxymuconate => 5-Carboxy-2-oxohept-3-enedioate. Reaction R04379. No gene is listed for this step.
4) 5-Carboxy-2-oxohept-3-enedioate => 2-Hydroxyhepta-2,4-dienedioate. 5-Carboxy-2-oxohept-3-enedioate <=> 2-Hydroxyhepta-2,4-dienedioate + CO2 (R04380, EC 4.1.1.68). Catalysed by 5-oxopent-3-ene-1,2,5-tricarboxylate decarboxylase / 2-hydroxyhepta-2,4-diene-1,7-dioate isomerase: KALB_6021.
5) 2-Hydroxyhepta-2,4-dienedioate => 2-Oxohept-3-enedioate. 2-Oxohept-3-enedioate <=> 2-Hydroxyhepta-2,4-dienedioate (R04134, EC 5.3.3.-). Catalysed by 5-oxopent-3-ene-1,2,5-tricarboxylate decarboxylase / 2-hydroxyhepta-2,4-diene-1,7-dioate isomerase: KALB_6021.

[Further reactions]
2-Hydroxymuconate semialdehyde => 2-Hydroxymuconate. 2-Hydroxymuconate semialdehyde + NAD+ + H2O <=> 2-Hydroxymuconate + NADH + H+ (R02762, EC 1.2.1.85). Catalysed by aminomuconate-semialdehyde/2-hydroxymuconate-6-semialdehyde dehydrogenase: KALB_2083.
2-Hydroxymuconate <=> gamma-Oxalocrotonate (R03966, EC 5.3.2.6). Catalysed by 4-oxalocrotonate tautomerase: KALB_2511, KALB_4766.
2-Hydroxy-5-methyl-cis,cis-muconic semialdehyde => 2-Hydroxy-5-methyl-cis,cis-muconate. 2-Hydroxy-5-methyl-cis,cis-muconic semialdehyde + NAD+ + H2O <=> 2-Hydroxy-5-methyl-cis,cis-muconate + NADH + H+ (R05353, EC 1.2.1.85). Catalysed by aminomuconate-semialdehyde/2-hydroxymuconate-6-semialdehyde dehydrogenase: KALB_2083.
2-Hydroxy-5-methyl-cis,cis-muconate <=> 2-Oxo-5-methyl-cis-muconate (R05389, EC 5.3.2.6). Catalysed by 4-oxalocrotonate tautomerase: KALB_2511, KALB_4766.
p-Tolualdehyde => Toluate. p-Tolualdehyde + NADP+ + H2O <=> Toluate + NADPH + H+ (R05289, EC 1.2.1.28). Catalysed by benzaldehyde dehydrogenase (NAD): KALB_1186, KALB_2216.
2-Methylbenzaldehyde => o-Toluate. 2-Methylbenzaldehyde + NADP+ + H2O <=> o-Toluate + NADPH + H+ (R05663, EC 1.2.1.28). Catalysed by benzaldehyde dehydrogenase (NAD): KALB_1186, KALB_2216.
3-Methylbenzaldehyde => m-Methylbenzoate. 3-Methylbenzaldehyde + NADP+ + H2O <=> m-Methylbenzoate + NADPH + H+ (R05664, EC 1.2.1.28). Catalysed by benzaldehyde dehydrogenase (NAD): KALB_1186, KALB_2216.
2-Oxo-2,3-dihydrofuran-5-acetate => 3-Oxoadipate. 2-Oxo-2,3-dihydrofuran-5-acetate + H2O <=> 3-Oxoadipate (R02991, EC 3.1.1.24). Catalysed by 3-oxoadipate enol-lactonase: KALB_2329, KALB_432, KALB_8394; 3-oxoadipate enol-lactonase / 4-carboxymuconolactone decarboxylase: KALB_2210.
Benzaldehyde => Benzoate. Benzaldehyde + NAD+ + H2O <=> Benzoate + NADH + H+ (R01419, EC 1.2.1.28). Catalysed by benzaldehyde dehydrogenase (NAD): KALB_1186, KALB_2216.
2-Hydroxycyclohexane-1-carbonyl-CoA => 2-Oxocyclohexane-1-carbonyl-CoA. 2-Hydroxycyclohexane-1-carbonyl-CoA + NAD+ <=> 2-Oxocyclohexane-1-carbonyl-CoA + NADH + H+ (R05582, EC 1.1.1.-). Catalysed by 2-hydroxycyclohexanecarboxyl-CoA dehydrogenase: KALB_7833.
3,4-Dihydroxybenzoate => 3-Carboxy-cis,cis-muconate. 3,4-Dihydroxybenzoate + Oxygen <=> 3-Carboxy-cis,cis-muconate (R01631, EC 1.13.11.3). Catalysed by protocatechuate 3,4-dioxygenase, alpha subunit: KALB_2211; protocatechuate 3,4-dioxygenase, beta subunit: KALB_2212.
2-Carboxy-2,5-dihydro-5-oxofuran-2-acetate => 2-Oxo-2,3-dihydrofuran-5-acetate. 2-Carboxy-2,5-dihydro-5-oxofuran-2-acetate <=> 2-Oxo-2,3-dihydrofuran-5-acetate + CO2 (R03470, EC 4.1.1.44). Catalysed by 4-carboxymuconolactone decarboxylase: KALB_4089, KALB_5918; 3-oxoadipate enol-lactonase / 4-carboxymuconolactone decarboxylase: KALB_2210.
4-Hydroxybenzoate => 3,4-Dihydroxybenzoate. 4-Hydroxybenzoate + Oxygen + NADPH + H+ <=> 3,4-Dihydroxybenzoate + NADP+ + H2O (R01298, EC 1.14.13.2). Catalysed by p-hydroxybenzoate 3-monooxygenase: KALB_2911, KALB_5788, KALB_6506.
3-Hydroxybenzaldehyde => 3-Hydroxybenzoate. 3-Hydroxybenzaldehyde + NAD+ + H2O <=> 3-Hydroxybenzoate + NADH + H+ (R07667, EC 1.2.1.28). Catalysed by benzaldehyde dehydrogenase (NAD): KALB_1186, KALB_2216.
epsilon-Caprolactone => 6-Hydroxyhexanoic acid. epsilon-Caprolactone + H2O <=> 6-Hydroxyhexanoic acid (R03751, EC 3.1.1.83). Catalysed by epsilon-lactone hydrolase: KALB_5640, KALB_825.
Adipate semialdehyde => Adipate. Adipate semialdehyde + NADP+ + H2O <=> Adipate + NADPH + H+ (R05099, EC 1.2.1.4). Catalysed by NADP-dependent aldehyde dehydrogenase: KALB_6874.
3,4-Dihydroxy-9,10-secoandrosta-1,3,5(10)-triene-9,17-dione => 3-Hydroxy-5,9,17-trioxo-4,5:9,10-disecoandrosta-1(10),2-dien-4-oate. 3,4-Dihydroxy-9,10-secoandrosta-1,3,5(10)-triene-9,17-dione + Oxygen <=> 3-Hydroxy-5,9,17-trioxo-4,5:9,10-disecoandrosta-1(10),2-dien-4-oate (R04597, EC 1.13.11.25). Catalysed by 3,4-dihydroxy-9,10-secoandrosta-1,3,5(10)-triene-9,17-dione 4,5-dioxygenase: KALB_5122.
3-Hydroxy-5,9,17-trioxo-4,5:9,10-disecoandrosta-1(10),2-dien-4-oate => 3-[(3aS,4S,7aS)-7a-Methyl-1,5-dioxo-octahydro-1H-inden-4-yl]propanoate. 3-Hydroxy-5,9,17-trioxo-4,5:9,10-disecoandrosta-1(10),2-dien-4-oate + H2O <=> 3-[(3aS,4S,7aS)-7a-Methyl-1,5-dioxo-octahydro-1H-inden-4-yl]propanoate + (2Z,4Z)-2-Hydroxyhexa-2,4-dienoate (R09883, EC 3.7.1.17). Catalysed by 4,5:9,10-diseco-3-hydroxy-5,9,17-trioxoandrosta-1(10),2-diene-4-oate hydrolase: KALB_5123.
2-Chloromaleylacetate => 2-Maleylacetate. 2-Chloromaleylacetate + NADH <=> 2-Maleylacetate + NAD+ + Cl- (R05355, EC 1.3.1.32). Catalysed by maleylacetate reductase: KALB_5077.
(4R,7R)-4-Isopropenyl-7-methyl-2-oxo-oxepanone => (3R)-6-Hydroxy-3-isopropenyl-heptanoate. (4R,7R)-4-Isopropenyl-7-methyl-2-oxo-oxepanone + H2O <=> (3R)-6-Hydroxy-3-isopropenyl-heptanoate (R06390, EC 3.1.1.83). Catalysed by epsilon-lactone hydrolase: KALB_5640, KALB_825.
3-(3-Hydroxyphenyl)propanoic acid => 3-(2,3-Dihydroxyphenyl)propanoate. 3-(3-Hydroxyphenyl)propanoic acid + Oxygen + NADH + H+ <=> 3-(2,3-Dihydroxyphenyl)propanoate + H2O + NAD+ (R06786, EC 1.14.13.127). Catalysed by 3-(3-hydroxy-phenyl)propionate hydroxylase: KALB_2278.
Phenylpropanoate => cis-3-(Carboxy-ethyl)-3,5-cyclo-hexadiene-1,2-diol. Phenylpropanoate + Oxygen + NADH + H+ <=> cis-3-(Carboxy-ethyl)-3,5-cyclo-hexadiene-1,2-diol + NAD+ (R06782, EC 1.14.12.19). Catalysed by 3-phenylpropionate/trans-cinnamate dioxygenase ferredoxin reductase component: KALB_1398, KALB_3167; 3-phenylpropionate/trans-cinnamate dioxygenase ferredoxin component: KALB_3166, KALB_3720.
1-Hydroxymethylnaphthalene => 1-Naphthaldehyde. 1-Hydroxymethylnaphthalene + NAD+ <=> 1-Naphthaldehyde + NADH + H+ (R06917, EC 1.1.1.1). Catalysed by S-(hydroxymethyl)glutathione dehydrogenase / alcohol dehydrogenase: KALB_3416.
(2-Naphthyl)methanol => 2-Naphthaldehyde. (2-Naphthyl)methanol + NAD+ <=> 2-Naphthaldehyde + NADH + H+ (R06927, EC 1.1.1.1). Catalysed by S-(hydroxymethyl)glutathione dehydrogenase / alcohol dehydrogenase: KALB_3416.
2-Bromomaleylacetate => 2-Maleylacetate. 2-Bromomaleylacetate + NADH + H+ <=> 2-Maleylacetate + NAD+ + Bromide (R07781, EC 1.3.1.32). Catalysed by maleylacetate reductase: KALB_5077.

This pathway is Degradation of aromatic compounds - Kutzneria albida.
KEGG pathway kal01220
Class: Pathway map
